# Nucleotide metabolism - Acinetobacter sp. NyZ410
KEGG pathway acny01232
Organism: Acinetobacter sp. NyZ410 (Prokaryotes > Bacteria > other Gammaproteobacteria > Acinetobacter)
Projected from a reference pathway through KEGG orthologs, so not all of it need apply to this organism.
Only part of this genome's gene assignments is listed here.
Class: Pathway map

Adenine ribonucleotide biosynthesis, IMP => ADP,ATP (module M00049, complete in this genome):
(1) IMP => N6-(1,2-Dicarboxyethyl)-AMP. Reaction R01135.
(2) N6-(1,2-Dicarboxyethyl)-AMP => AMP. N6-(1,2-Dicarboxyethyl)-AMP <=> Fumarate + AMP (R01083, EC 4.3.2.2). Catalysed by adenylosuccinate lyase: purB (MTO68_09240).
(3) AMP <=> ADP. Reaction R00127 or R00333.
(4) ADP <=> ATP. ATP + NDP <=> ADP + Nucleoside triphosphate (R00331, EC 2.7.4.6). Catalysed by nucleoside-diphosphate kinase: ndk (MTO68_20220).

Deoxyribonucleotide biosynthesis, ADP/GDP/CDP/UDP => dATP/dGTP/dCTP/dUTP (module M00053, partly present):
(1) ADP => dADP. Reaction R02017.
(2) dADP <=> dATP. ATP + dADP <=> ADP + dATP (R01137, EC 2.7.4.6). Catalysed by nucleoside-diphosphate kinase: ndk.
(3) New starting compound: GDP => dGDP. Reaction R02019.
(4) dGDP <=> dGTP. ATP + dGDP <=> ADP + dGTP (R01857, EC 2.7.4.6). Catalysed by nucleoside-diphosphate kinase: ndk.
(5) New starting compound: CDP => dCDP. Reaction R02024.
(6) dCDP <=> dCTP. ATP + dCDP <=> ADP + dCTP (R02326, EC 2.7.4.6). Catalysed by nucleoside-diphosphate kinase: ndk.
(7) New starting compound: UDP <=> dUDP. Reaction R02018.
(8) dUDP <=> dUTP. ATP + dUDP <=> ADP + dUTP (R02331, EC 2.7.4.6). Catalysed by nucleoside-diphosphate kinase: ndk.

Pyrimidine deoxyribonucleotide biosynthesis, UDP => dTTP (module M00938, partly present):
(1) UDP <=> dUDP. Reaction R02018.
(2) dUDP <=> dUTP. Reaction R02331 (ndk), as in step 8 of module M00053.
(3) dUTP => dUMP. dUTP + H2O <=> dUMP + Diphosphate (R02100, EC 3.6.1.23). Catalysed by dUTP diphosphatase: dut (MTO68_04535).
(4) dUMP => dTMP. Reaction R02101 or R06613.
(5) dTMP => dTDP. ATP + dTMP <=> ADP + dTDP (R02094, EC 2.7.4.9). Catalysed by dTMP kinase: tmk (MTO68_16575).
(6) dTDP <=> dTTP. ATP + dTDP <=> ADP + dTTP (R02093, EC 2.7.4.6). Catalysed by nucleoside-diphosphate kinase: ndk.

Guanine ribonucleotide biosynthesis, IMP => GDP,GTP (module M00050, partly present):
(1) IMP => Xanthosine 5'-phosphate. Reaction R01130.
(2) Xanthosine 5'-phosphate => GMP. ATP + Xanthosine 5'-phosphate + Ammonia <=> AMP + Diphosphate + GMP (R01230, EC 6.3.5.2). Catalysed by GMP synthase (glutamine-hydrolysing): guaA (MTO68_22400). Alternatively: ATP + Xanthosine 5'-phosphate + L-Glutamine + H2O <=> AMP + Diphosphate + GMP + L-Glutamate (R01231, EC 6.3.5.2). Catalysed by GMP synthase (glutamine-hydrolysing): guaA.
(3) GMP <=> GDP. Reaction R00332.
(4) GDP <=> GTP. ATP + GDP <=> ADP + GTP (R00330, EC 2.7.4.6). Catalysed by nucleoside-diphosphate kinase: ndk.

Pyrimidine ribonucleotide biosynthesis, UMP => UDP/UTP,CDP/CTP (module M00052, partly present):
(1) UMP <=> UDP. ATP + UMP <=> ADP + UDP (R00158, EC 2.7.4.22). Catalysed by uridylate kinase: pyrH (MTO68_13070).
(2) UDP <=> UTP. ATP + UDP <=> ADP + UTP (R00156, EC 2.7.4.6). Catalysed by nucleoside-diphosphate kinase: ndk.
(3) UTP => CTP. Reaction R00571 or R00573.
(4) CTP <=> CDP. ATP + CDP <=> ADP + CTP (R00570, EC 2.7.4.6). Catalysed by nucleoside-diphosphate kinase: ndk.

Further reactions:
IMP => Inosine. IMP + H2O <=> Inosine + Orthophosphate (R01126, EC 3.1.3.5). Catalysed by 5'/3'-nucleotidase: surE (MTO68_09285).
AMP => Adenosine. AMP + H2O <=> Adenosine + Orthophosphate (R00183, EC 3.1.3.5). Catalysed by 5'/3'-nucleotidase: surE.
GMP => Guanosine. GMP + H2O <=> Guanosine + Orthophosphate (R01227, EC 3.1.3.5). Catalysed by 5'/3'-nucleotidase: surE.
Hypoxanthine => IMP. IMP + Diphosphate <=> Hypoxanthine + 5-Phospho-alpha-D-ribose 1-diphosphate (R01132, EC 2.4.2.8). Catalysed by hypoxanthine phosphoribosyltransferase: hpt (MTO68_23035).
dGMP => Deoxyguanosine. dGMP + H2O <=> Deoxyguanosine + Orthophosphate (R01968, EC 3.1.3.5). Catalysed by 5'/3'-nucleotidase: surE.
Guanine => GMP. GMP + Diphosphate <=> Guanine + 5-Phospho-alpha-D-ribose 1-diphosphate (R01229, EC 2.4.2.8). Catalysed by hypoxanthine phosphoribosyltransferase: hpt.
Uracil => UMP. UMP + Diphosphate <=> Uracil + 5-Phospho-alpha-D-ribose 1-diphosphate (R00966, EC 2.4.2.9). Catalysed by uracil phosphoribosyltransferase: upp (MTO68_04345).
UMP => Uridine. UMP + H2O <=> Uridine + Orthophosphate (R00963, EC 3.1.3.5). Catalysed by 5'/3'-nucleotidase: surE.
CMP => Cytidine. CMP + H2O <=> Cytidine + Orthophosphate (R00511, EC 3.1.3.5). Catalysed by 5'/3'-nucleotidase: surE.
dUMP => dUDP. ATP + dUMP <=> ADP + dUDP (R02098, EC 2.7.4.9). Catalysed by dTMP kinase: tmk.
dUMP => Deoxyuridine. dUMP + H2O <=> Deoxyuridine + Orthophosphate (R02102, EC 3.1.3.5). Catalysed by 5'/3'-nucleotidase: surE.
dCMP => Deoxycytidine. dCMP + H2O <=> Deoxycytidine + Orthophosphate (R01664, EC 3.1.3.5). Catalysed by 5'/3'-nucleotidase: surE.
dCTP => dUTP. dCTP + H2O <=> dUTP + Ammonia (R02325, EC 3.5.4.13). Catalysed by dCTP deaminase: dcd (MTO68_19285).
dTMP => Thymidine. dTMP + H2O <=> Thymidine + Orthophosphate (R01569, EC 3.1.3.5). Catalysed by 5'/3'-nucleotidase: surE.
dTTP => dTMP. dTTP + H2O <=> dTMP + Diphosphate (R11323, EC 3.6.1.9). Catalysed by nucleoside triphosphate diphosphatase: mazG (MTO68_20110).
Xanthine => Xanthosine 5'-phosphate. Xanthosine 5'-phosphate + Diphosphate <=> Xanthine + 5-Phospho-alpha-D-ribose 1-diphosphate (R02142, EC 2.4.2.8). Catalysed by hypoxanthine phosphoribosyltransferase: hpt.
Xanthosine 5'-phosphate => Xanthosine. Xanthosine 5'-phosphate + H2O <=> Xanthosine + Orthophosphate (R02719, EC 3.1.3.5). Catalysed by 5'/3'-nucleotidase: surE.
ATP => AMP. ATP + H2O <=> AMP + Diphosphate (R00087, EC 3.6.1.9). Catalysed by nucleoside triphosphate diphosphatase: mazG.
GTP => GMP. GTP + H2O <=> GMP + Diphosphate (R00426, EC 3.6.1.9). Catalysed by nucleoside triphosphate diphosphatase: mazG.
UTP => UMP. UTP + H2O <=> UMP + Diphosphate (R00662, EC 3.6.1.9). Catalysed by nucleoside triphosphate diphosphatase: mazG.
CTP => CMP. CTP + H2O <=> CMP + Diphosphate (R00515, EC 3.6.1.9). Catalysed by nucleoside triphosphate diphosphatase: mazG.
XTP => Xanthosine 5'-phosphate. XTP + H2O <=> Xanthosine 5'-phosphate + Diphosphate (R02720, EC 3.6.1.66). Catalysed by XTP/dITP diphosphohydrolase: rdgB (MTO68_02740).
dIDP <=> dITP. ATP + dIDP <=> ADP + dITP (R03530, EC 2.7.4.6). Catalysed by nucleoside-diphosphate kinase: ndk.
dITP => 2'-Deoxyinosine 5'-phosphate. dITP + H2O <=> 2'-Deoxyinosine 5'-phosphate + Diphosphate (R03531, EC 3.6.1.66). Catalysed by XTP/dITP diphosphohydrolase: rdgB.
2'-Deoxyinosine 5'-phosphate => Deoxyinosine. 2'-Deoxyinosine 5'-phosphate + H2O <=> Deoxyinosine + Orthophosphate (R12958, EC 3.1.3.5). Catalysed by 5'/3'-nucleotidase: surE.
IDP <=> ITP. ATP + IDP <=> ADP + ITP (R00722, EC 2.7.4.6). Catalysed by nucleoside-diphosphate kinase: ndk.
dAMP => Deoxyadenosine. dAMP + H2O <=> Deoxyadenosine + Orthophosphate (R02088, EC 3.1.3.5). Catalysed by 5'/3'-nucleotidase: surE.

Modules complete in this genome:
Adenine ribonucleotide biosynthesis, IMP => ADP,ATP (M00049)
